One subsystem of SRR9220460.asm1 (Gibbons-Lab/2021_microbiome_course_data), a genome-scale metabolic model of an organism or community that the file does not name: 3 reactions and 2 genes.
The model file names no subsystems; reactions are grouped by the subsystem or pathway that their identifiers have in BiGG, VMH, KEGG or MetaCyc, so a group may be only a fragment of its pathway.

reaction | equation | compartment | EC | gene rule | PMID
Myo Inositol 1 phosphate synthase | D-Glucose 6-phosphate → 1D-myo-Inositol 1-phosphate | cytosol | 5.5.1.4 | k141_104_42 | -
1D-myo-inositol-3-phosphate lyase (isomerizing) | D-Glucose 6-phosphate ⇌ 1D-myo-Inositol 3-phosphate | cytosol | 5.5.1.4 | - | -
1D-myo-Inositol 3-phosphate phosphohydrolase | H2O + 1D-myo-Inositol 3-phosphate → Myo-Inositol + Phosphate | cytosol | 3.1.3.25 | k141_209_5 | -

Subsystem: Inositol phosphate metabolism